Pyrimidine catabolism in Pseudomonas putida KT2440
Subsystem of m9-EX_cit_e:7.44Context_Model (extrevaro/e-merlin), a genome-scale metabolic model of Pseudomonas putida KT2440. It holds 5 reactions and 5 genes.
The model file names no subsystems; reactions are grouped by the subsystem or pathway that their identifiers have in BiGG, VMH, KEGG or MetaCyc, so a group may be only a fragment of its pathway.

- 5,6-dihydrouracil + H2O -> N-Carbamoyl-beta-alanine + H+ in the cytosol. Dihydropyrimidinase (5,6-dihydrouracil) (EC 3.5.2.2), encoded by PP_4036.
- N-Carbamoyl-beta-alanine + H2O + 2 H+ -> Beta-Alanine + CO2 + Ammonium in the cytosol. B-ureidopropionase (EC 3.5.1.6), encoded by PP_0614 or PP_4034.
- 5,6-Dihydrothymine + H2O -> 3-Ureidoisobutyrate + H+ in the cytosol. Dihydropyrimidinase (dihydrothymine) (EC 3.5.2.2), encoded by PP_4036.
- 5,6-dihydrouracil + NADP+ <-> H+ + NADPH + Uracil in the cytosol. Dihydrouracil dehydrogenase (NADP) (EC 1.3.1.2), encoded by PP_4037 and PP_4038.
- 5,6-Dihydrothymine + NADP+ <-> H+ + NADPH + Thymine C5H6N2O2 in the cytosol. Dihydrothymin dehydrogenase (NADP) (EC 1.3.1.2), encoded by PP_4037 and PP_4038.

Genes: PP_4036, PP_0614, PP_4034, PP_4037, PP_4038